Arginine and proline metabolism in Beijerinckia indica subsp. indica (strain ATCC 9039 / DSM 1715 / NCIB 8712)
Subsystem of Path2Models BMID000000140532, a genome-scale metabolic model of Beijerinckia indica subsp. indica (strain ATCC 9039 / DSM 1715 / NCIB 8712). It holds 42 reactions and 31 genes.
The model assigns no subsystems; reactions are grouped by the KEGG pathway of their KEGG reaction, so a group may be only a fragment of its pathway. Arrows are two-way because the pipeline did not curate directions.

1. L-Citrulline:L-aspartate ligase (AMP-forming) (MNXR783_i), EC 6.3.4.5
   H(+) + diphosphate(3-) + AMP + (N(omega)-L-arginino)succinate(1-) <=> L-citrulline zwitterion + ATP + L-aspartate(1-)  (intracellular)
   Genes: Bind_1273

2. N-acetyl-L-citrulline amidohydrolase (MNXR8886_i), EC 3.5.1.16, 3.5.1.-
   H2O + N-acetyl-L-citrullinate <=> L-citrulline zwitterion + acetate  (intracellular)
   Genes: Bind_1040

3. N2-Acetyl-L-ornithine amidohydrolase (MNXR437_i), EC 3.5.1.14, 3.5.1.16
   H2O + N(2)-acetyl-L-ornithine zwitterion <=> L-ornithinium(1+) + acetate  (intracellular)
   Genes: Bind_1040 or Bind_3659

4. L-Arginine:glycine amidinotransferase (MNXR2742_i), EC 2.1.4.1
   L-ornithinium(1+) + guanidinoacetic acid zwitterion <=> glycine + L-argininium(1+)  (intracellular)
   Genes: Bind_1964

5. L-Arginine amidinohydrolase (MNXR780_i), EC 3.5.3.1
   H2O + L-argininium(1+) <=> L-ornithinium(1+) + urea  (intracellular)
   Genes: Bind_2813

6. N2-Acetyl-L-ornithine:L-glutamate N-acetyltransferase (MNXR33559_i), EC 2.3.1.35
   L-ornithinium(1+) + N-acetyl-L-glutamate(2-) <=> N(2)-acetyl-L-ornithine zwitterion + L-glutamate  (intracellular)
   Genes: Bind_3659 or Bind_1040

7. N2-Acetyl-L-ornithine:2-oxoglutarate aminotransferase (MNXR30610_i), EC 2.6.1.11
   2-oxoglutarate + N(2)-acetyl-L-ornithine zwitterion <=> 2-acetamido-5-oxopentanoate + L-glutamate  (intracellular)
   Genes: Bind_0150

8. N-acetyl-L-glutamate-5-semialdehyde:NADP+ 5-oxidoreductase (phosphrylating) (MNXR571_i), EC 1.2.1.38
   H(+) + N-acetyl-L-gamma-glutamyl phosphate(3-) + NADPH <=> 2-acetamido-5-oxopentanoate + NADP(+) + phosphate  (intracellular)
   Genes: Bind_1380

9. (S)-1-pyrroline-5-carboxylate:NADP+ oxidoreductase (MNXR32829_i), EC 1.5.1.12
   2 H2O + (S)-1-pyrroline-5-carboxylate + NADP(+) <=> H(+) + NADPH + L-glutamate  (intracellular)
   Genes: Bind_2812

10. L-Glutamate:ammonia ligase (ADP-forming) (MNXR32767_i), EC 6.3.1.2
   H(+) + L-glutamine zwitterion + ADP + phosphate <=> NH4(+) + ATP + L-glutamate  (intracellular)
   Genes: Bind_1216

11. (S)-1-pyrroline-5-carboxylate:NAD+ oxidoreductase (MNXR32068_i), EC 1.5.1.-, 1.5.1.12
   2 H2O + (S)-1-pyrroline-5-carboxylate + NAD(+) <=> H(+) + NADH(2-) + L-glutamate  (intracellular)
   Genes: Bind_2812

12. acetyl-CoA:L-glutamate N-acetyltransferase (MNXR30582_i), EC 2.1.4.1, 2.3.1.1
   H(+) + CoA + N-acetyl-L-glutamate(2-) <=> acetyl-CoA(4-) + L-glutamate  (intracellular)
   Genes: Bind_3659

13. L-Ornithine:2-oxo-acid aminotransferase (MNXR32762_i), EC 2.6.1.13
   L-ornithinium(1+) + 2-oxoglutarate <=> L-glutamic 5-semialdehyde zwitterion + L-glutamate  (intracellular)
   Genes: Bind_2814 or Bind_3215

14. L-Glutamate 5-semialdehyde:NAD+ oxidoreductase (MNXR32297_i), EC 1.5.1.12
   H2O + L-glutamic 5-semialdehyde zwitterion + NAD(+) <=> 2 H(+) + NADH(2-) + L-glutamate  (intracellular)
   Genes: Bind_2812

15. L-erythro-4-hydroxyglutamate:2-oxoglutarate aminotransferase (MNXR59766_i), EC 2.6.1.1, 2.6.1.23
   2-oxoglutarate + 4-hydroxy-L-glutamate(1-) <=> L-glutamate + D-4-hydroxy-2-oxoglutarate  (intracellular)
   Genes: Bind_0079 or Bind_1524

16. D-Aspartate:2-oxoglutarate aminotransferase (MNXR59767_i), EC 2.6.1.21
   4-hydroxy-L-glutamate(1-) + oxaloacetate <=> D-4-hydroxy-2-oxoglutarate + D-aspartate(1-)  (intracellular)
   Genes: Bind_1524 or Bind_0079

17. D-4-Hydroxy-2-oxoglutarate glyoxylate-lyase (MNXR56317_i), EC 4.1.1.3, 4.1.2.14, 4.1.3.16
   pyruvate + glyoxylate <=> D-4-hydroxy-2-oxoglutarate  (intracellular)
   Genes: Bind_0629 or Bind_2869

18. ATP:L-glutamate 5-phosphotransferase (MNXR32778_i), EC 2.7.2.11
   ATP + L-glutamate <=> L-gamma-glutamyl phosphate(2-) + ADP  (intracellular)
   Genes: Bind_0414

19. L-glutamate-5-semialdehyde:NADP+ 5-oxidoreductase (phosphorylating) (MNXR2454_i), EC 1.2.1.41
   H(+) + L-gamma-glutamyl phosphate(2-) + NADPH <=> L-glutamic 5-semialdehyde zwitterion + NADP(+) + phosphate  (intracellular)
   Genes: Bind_0413

20. L-Proline:NADP+ 5-oxidoreductase (MNXR55820_i), EC 1.5.1.2
   2 H(+) + (S)-1-pyrroline-5-carboxylate + NADPH <=> L-proline + NADP(+)  (intracellular)
   Genes: Bind_1258 or Bind_2812

21. trans-4-Hydroxy-L-proline:NADP+ 5-oxidoreductase (MNXR3012_i), EC 1.5.1.12, 1.5.1.2
   H(+) + H(+) + NADPH + 1-pyrroline-3-hydroxy-5-carboxylate <=> NADP(+) + trans-4-hydroxy-L-proline zwitterion  (intracellular)
   Genes: Bind_1258

22. trans-4-Hydroxy-L-proline:NAD+ 5-oxidoreductase (MNXR3011_i), EC 1.5.1.12, 1.5.1.2
   H(+) + H(+) + NADH(2-) + 1-pyrroline-3-hydroxy-5-carboxylate <=> NAD(+) + trans-4-hydroxy-L-proline zwitterion  (intracellular)
   Genes: Bind_1258

23. trans-4-Hydroxy-L-proline:(acceptor) oxidoreductase (MNXR59472_i), EC 1.5.-.-, 1.5.1.12, 1.5.99.8
   H(+) + FADH2 + 1-pyrroline-3-hydroxy-5-carboxylate <=> trans-4-hydroxy-L-proline zwitterion + FAD  (intracellular)
   Genes: Bind_1258

24. L-Proline:NAD+ 5-oxidoreductase (MNXR4062_i), EC 1.5.1.2, 1.5.99.8
   H(+) + H(+) + NADH(2-) + (S)-1-pyrroline-5-carboxylate <=> L-proline + NAD(+)  (intracellular)
   Genes: Bind_1258 or Bind_2812

25. L-1-Pyrroline-3-hydroxy-5-carboxylate:NAD+ oxidoreductase (MNXR26532_i), EC 1.5.1.-, 1.5.1.12
   2 H2O + NAD(+) + 1-pyrroline-3-hydroxy-5-carboxylate <=> H(+) + NADH(2-) + 4-hydroxy-L-glutamate(1-)  (intracellular)
   Genes: Bind_2812

26. L-1-Pyrroline-3-hydroxy-5-carboxylate:NADP+ oxidoreductase (MNXR26535_i), EC 1.5.1.12
   2 H2O + NADP(+) + 1-pyrroline-3-hydroxy-5-carboxylate <=> H(+) + 4-hydroxy-L-glutamate(1-) + NADPH  (intracellular)
   Genes: Bind_2812

27. L-erythro-4-Hydroxyglutamate:NAD+ oxidoreductase (MNXR54919_i), EC 1.5.1.12, 1.5.99.8
   H2O + L-4-hydroxyglutamate semialdehyde + NAD(+) <=> 2 H(+) + NADH(2-) + 4-hydroxy-L-glutamate(1-)  (intracellular)
   Genes: Bind_2812

28. 4-aminobutanal:NAD+ 1-oxidoreductase (MNXR337_i), EC 1.2.1.-, 1.2.1.19, 1.2.1.3
   H2O + 4-ammoniobutanal + NAD(+) <=> 2 H(+) + NADH(2-) + 4-aminobutanoate  (intracellular)
   Genes: Bind_2852

29. L-Arginine:4-aminobutanoate amidinotransferase (MNXR14924_i), EC 2.1.4.1
   L-ornithinium(1+) + 4-guanidinobutanoic acid zwitterion <=> 4-aminobutanoate + L-argininium(1+)  (intracellular)
   Genes: Bind_1964

30. 4-Aminobutyraldehyde:NAD+ oxidoreductase (MNXR14923_i), EC 1.2.1.3
   H2O + 4-ammoniobutanal + NADP(+) <=> 2 H(+) + 4-aminobutanoate + NADPH  (intracellular)
   Genes: Bind_2852

31. 4-Guanidinobutanoate amidinohydrolase (MNXR2848_i), EC 3.5.3.7
   urea + 4-aminobutanoate <=> 4-guanidinobutanoic acid zwitterion + H2O  (intracellular)
   Genes: Bind_1964

32. 4-Guanidinobutanamide amidohydrolase (MNXR55041_i), EC 3.5.1.4
   H2O + 4-guanidiniumylbutanamide(1+) <=> 4-guanidinobutanoic acid zwitterion + NH4(+)  (intracellular)
   Genes: Bind_1302

33. Urea amidohydrolase (MNXR5297_i), EC 3.5.1.5
   2 H(+) + urea + H2O <=> CO(2) + 2 NH4(+)  (intracellular)
   Genes: Bind_1041 or Bind_3307

34. L-ornithine carboxy-lyase (putrescine-forming) (MNXR3986_i), EC 4.1.1.17
   H(+) + L-ornithinium(1+) <=> putrescine + CO(2)  (intracellular)
   Genes: Bind_0928 or Bind_1080

35. N-Acetylputrescine:oxygen oxidoreductase(deaminating)(flavin-containing) (MNXR55048_i), EC 1.4.3.4
   H(+) + NH4(+) + 4-acetamidobutanal + hydrogen peroxide <=> H(+) + N-acetylputrescinium + H2O + dioxygen  (intracellular)
   Genes: Bind_1664 or Bind_1769 or Bind_3575

36. L-Glutamine amidohydrolase (MNXR32746_i), EC 1.4.1.13, 1.4.7.1, 3.5.1.2, 3.5.1.38, 4.3.3.6, 6.3.5.4, 6.3.5.5
   H2O + L-glutamine zwitterion <=> NH4(+) + L-glutamate  (intracellular)
   Genes: Bind_1216

37. L-glutamate:NAD+ oxidoreductase (deaminating) (MNXR32818_i), EC 1.4.1.2, 1.4.1.3, 1.4.1.4
   H2O + NAD(+) + L-glutamate <=> H(+) + NADH(2-) + NH4(+) + 2-oxoglutarate  (intracellular)
   Genes: Bind_0079 or Bind_3031 or Bind_3032

38. L-Glutamate:NADP+ oxidoreductase (deaminating) (MNXR33333_i), EC 1.4.1.13, 1.4.1.2, 1.4.1.3, 1.4.1.4
   H2O + NADP(+) + L-glutamate <=> H(+) + NH4(+) + 2-oxoglutarate + NADPH  (intracellular)
   Genes: Bind_0079 or Bind_3031 or Bind_3032

39. N4-Acetylaminobutanal:NAD+ oxidoreductase (MNXR3689_i), EC 1.2.1.3
   2 H(+) + NADH(2-) + 4-acetamidobutanoate <=> 4-acetamidobutanal + H2O + NAD(+)  (intracellular)
   Genes: Bind_2852

40. L-proline:(acceptor) oxidoreductase (MNXR56693_i), EC 1.5.99.8
   H(+) + AH2 + (S)-1-pyrroline-5-carboxylate <=> L-proline + an oxidized electron acceptor  (intracellular)
   Genes: Bind_2812 or Bind_1258

41. ATP:N-acetyl-L-glutamate 5-phosphotransferase (MNXR382_i), EC 2.7.2.8
   ATP + N-acetyl-L-glutamate(2-) <=> N-acetyl-L-gamma-glutamyl phosphate(3-) + ADP  (intracellular)
   Genes: Bind_3330

42. Creatinine amidohydrolase (MNXR6028_i), EC 3.5.2.10
   creatinine + H2O <=> creatine zwitterion  (intracellular)
   Genes: Bind_1083

Genes: Bind_1041, Bind_3307, Bind_1273, Bind_1216, Bind_2812, Bind_1964, Bind_2813, Bind_3659, Bind_3330, Bind_1380, Bind_0150, Bind_1040, Bind_2814, Bind_3215, Bind_1258, Bind_0079, Bind_1524, Bind_0629, Bind_2869, Bind_1302, Bind_0928, Bind_1080, Bind_0414, Bind_0413, Bind_2852, Bind_1664, Bind_1769, Bind_3575, Bind_1083, Bind_3031, Bind_3032